Xenobiotics metabolism in Escherichia coli KTE45
Subsystem of AGORA2 Escherichia coli KTE45, a genome-scale metabolic model of Escherichia coli KTE45, version 2.01. It holds 34 reactions and 40 genes.

reaction | equation | compartment | EC | gene rule | PMID
AMMCL: 2-Aryl-2-methylmalonate carboxy-lyase | 2-Aryl-2-methylmalonate + proton <-> 2-Arylpropionate + Carbon dioxide | cytosol | - | WP_001283510.1 or WGK_RS08325 | -
APOR: alcophosphamide:NAD+ oxidoreductase | Aldophosphamide + proton + Nicotinamide adenine dinucleotide - reduced <-> Alcophosphamide + Nicotinamide adenine dinucleotide | cytosol | - | WGK_RS12660 or WP_000737370.1 or WGK_RS20460 or WP_001442090.1 or WGK_RS02005 or WGK_RS16835 or WGK_RS18285 or WGK_RS13500 or WP_001058802.1 or WP_000234747.1 | -
CBZALDDH: 2-carboxybenzaldehyde dehydrogenase | Water + Nicotinamide adenine dinucleotide + o-Formylbenzoic acid <-> 2 proton + Nicotinamide adenine dinucleotide - reduced + Phthalate | cytosol | - | WP_000799949.1 or WP_001289157.1 or WGK_RS02815 | -
CHAOR: Cyclohexylamine:oxygen oxidoreductase (deaminating) | Cyclohexylamine + Water + O2 -> Cyclohexanone + Hydrogen peroxide + Ammonium | cytosol | - | WGK_RS07220 or WP_001094477.1 | -
CLPOR: cis-3-Chloro-2-propene-1-ol:NAD+ oxidoreductase | cis-3-Chloro-2-propene-1-ol + Nicotinamide adenine dinucleotide <-> cis-3-Chloroallyl aldehyde + proton + Nicotinamide adenine dinucleotide - reduced | cytosol | - | WGK_RS18285 or WP_000234747.1 or WP_001058802.1 or WGK_RS13500 or WGK_RS12660 or WP_000737370.1 or WGK_RS20460 or WGK_RS16835 or WGK_RS02005 or WP_001442090.1 | -
CSPRNAH: Cephalosporin-C acetylhdrolase | Cephalosporin C + Water <-> Acetate + Deacetylcephalosporin C + proton | cytosol | - | WP_001298606.1 | -
DCAMT: Malonyl-CoA:3,4-dichloroaniline N-malonyltransferase | 3,4-Dichloroaniline + Malonyl-CoA <-> N-(3,4-Dichlorophenyl)-malonamate + Coenzyme A | cytosol | - | WGK_RS12725 or WP_000187874.1 | -
DCMTHCL: Dichloromethane chloride-lyase (chloride-hydrolysing) | Dichloromethane + Water <-> 2 Hydrochloric Acid + formaldehyde | cytosol | - | WGK_RS00950 or WGK_RS04620 or WP_000281691.1 | -
FALDOR: formaldehyde:NAD+ oxidoreductase (mycothiol-formylating) | formaldehyde + Mycothiol + Nicotinamide adenine dinucleotide <-> proton + Nicotinamide adenine dinucleotide - reduced + S-Formylmycothiol | cytosol | - | WGK_RS02815 or WP_000799949.1 or WP_001289157.1 | -
DHFUAH: 5,6-dihydro-5-fluorouracil amidohydrolase | 5,6-Dihydro-5-fluorouracil + Water <-> alpha-Fluoro-beta-ureidopropionic acid + proton | cytosol | - | WGK_RS21055 | -
DOFCAH: 5-deoxy-5-fluorocytidine aminohydrolase | 5-Deoxy-5-fluorocytidine + Water + proton <-> 5-Deoxy-5-fluorouridine + Ammonium | cytosol | - | WGK_RS17385 | -
FASPIH: N-Formimino-L-aspartate iminohydrolase | Water + N-Formimino-L-aspartate <-> N-Formyl-L-aspartate + Ammonium | cytosol | - | WGK_RS17455 | -
FDOUPT: ATP:5-fluorodeoxyuridine 5-phosphotransferase | 5-Fluorodeoxyuridine + ATP <-> 5-Fluorodeoxyuridine monophosphate + ADP | cytosol | - | WP_001173653.1 | -
FUDNPT: ATP:5-fluorouridine 5-phosphotransferase | 5-Fluorouridine + ATP <-> 5-Fluorouridine monophosphate + ADP | cytosol | - | WP_000808354.1 or WGK_RS06040 | -
FUMNPRT: 5-fluorouridine monophosphate:diphosphate phospho-alpha-D-ribosyl-transferase | 5-Fluorouracil + proton + 5-Phospho-alpha-D-ribose 1-diphosphate <-> 5-Fluorouridine monophosphate + Diphosphate | cytosol | - | WGK_RS08545 or WP_000334221.1 | -
GEMPPT: ATP:guanidinoethyyl-methyl-phosphate phosphotransferase | ATP + Guanidinoethyl methyl phosphate <-> ADP + proton + N-Phosphoguanidinoethyl methyl phosphate | cytosol | - | WP_001296288.1 or WGK_RS07810 | -
HBZLFCL: 4-Hydroxybenzoylformate carboxy-lyase | 4-Hydroxybenzoylformate + proton <-> 4-Hydroxybenzaldehyde (iJN746) + Carbon dioxide | cytosol | - | WGK_RS0123605 | -
HMR_7038: Trichloroethanol:NAD+ Oxidoreductase | Chloral Hydrate + proton + Nicotinamide adenine dinucleotide - reduced -> Trichloroethanol + Water + Nicotinamide adenine dinucleotide | cytosol | 1.1.1.1 | WGK_RS18285 or WP_001058802.1 or WGK_RS13500 or WP_000234747.1 or WGK_RS12660 or WP_000737370.1 or WGK_RS20460 or WP_001442090.1 or WGK_RS02005 or WGK_RS16835 | -
HMSALDOR: 4-Hydroxymethylsalicylaldehyde: NAD+ Oxidoreductase | 2-Hydroxy-4-hydroxymethyl-benzaldehyde + Water + Nicotinamide adenine dinucleotide <-> 4-Hydroxymethylsalicylate + 2 proton + Nicotinamide adenine dinucleotide - reduced | cytosol | - | WP_001289157.1 or WP_000799949.1 or WGK_RS02815 | -
HNALDOR: 1-Hydroxy-2-naphthaldehyde: NAD+ Oxidoreductase | 1-Hydroxy-2-naphthaldehyde + Water + Nicotinamide adenine dinucleotide <-> 1-Hydroxy-2-naphthoate + 2 proton + Nicotinamide adenine dinucleotide - reduced | cytosol | - | WP_000799949.1 or WP_001289157.1 or WGK_RS02815 | -
HOCHCCOAH: 2-hydroxy-6-oxocyclohexane-1-carbonyl-CoA hydrolase (decyclizing) | 6-Oxo-2-hydroxycyclohexane-1-carboxyl-CoA + Water <-> 3-Hydroxypimelyl-CoA + proton | cytosol | - | WGK_RS18210 or WGK_RS09315 | -
HPTHOOR: 4-hydroxy-5-phenyltetrahydro-1,3-oxazin-2-one:NAD+ oxidoreductase | 4-Hydroxy-5-phenyltetrahydro-1,3-oxazin-2-one + Nicotinamide adenine dinucleotide <-> 5-Phenyl-1,3-oxazinane-2,4-dione + proton + Nicotinamide adenine dinucleotide - reduced | cytosol | - | WGK_RS16835 or WP_001442090.1 or WGK_RS02005 or WGK_RS12660 or WP_000737370.1 or WGK_RS20460 or WP_000234747.1 or WGK_RS13500 or WP_001058802.1 or WGK_RS18285 | -
IPBET: 3-Isopropylbut-3-enoyl-CoA thioesterase | 3-Isopropylbut-3-enoyl-CoA + Water <-> 3-Isopropylbut-3-enoic acid + Coenzyme A + 2 proton | cytosol | - | WGK_RS18210 or WGK_RS09315 | -
KCHCCOAH: 2-Ketocyclohexane-1-carboxyl-CoA Hydrolase | 2-Oxocyclohexane-1-carbonyl-CoA + Water <-> 2 proton + Pimeloyl-CoA | cytosol | - | WGK_RS18210 or WGK_RS09315 | -
MDOCPPT: ATP:5-methyldeoxycytidine-5-phosphate phosphotransferase | ATP + Deoxy-5-methylcytidylate <-> 5-Methyldeoxycytidine diphosphate + ADP | cytosol | - | WP_000224573.1 | -
MSALDOR: 3-Methylsalicylaldehyde: NAD+ Oxidoreductase | Water + 2-Hydroxy-3-methylbenzaldehyde + Nicotinamide adenine dinucleotide <-> 3-Methylsalicylate + 2 proton + Nicotinamide adenine dinucleotide - reduced | cytosol | - | WP_000799949.1 or WP_001289157.1 or WGK_RS02815 | -
NPTHALDOR: 1-Naphthaldehyde: NAD+ Oxidoreductase | 1-Naphthaldehyde + Water + Nicotinamide adenine dinucleotide <-> alpha-Naphthoic acid + 2 proton + Nicotinamide adenine dinucleotide - reduced | cytosol | - | WGK_RS02815 or WP_001289157.1 or WP_000799949.1 | -
NPTHLTOR: 2-Naphthaldehyde: NAD+ Oxidoreductase | 2-Naphthaldehyde + Water + Nicotinamide adenine dinucleotide <-> beta-Naphthoic acid + 2 proton + Nicotinamide adenine dinucleotide - reduced | cytosol | - | WP_001289157.1 or WP_000799949.1 or WGK_RS02815 | -
PCNH: Penicillin hydrolase | Water + Penicillin <-> proton + Penicilloic acid | cytosol | - | WGK_RS21055 | -
PNCLNH: Penicillin G Hydrolase | Water + Penicillin G -> Benzylpenicilloic acid + proton | cytosol | - | WGK_RS21055 | -
PPDMCOR: 2-phenyl-1,3-propanediol monocarbamate:NAD+ oxidoreductase | 2-Phenyl-1,3-propanediol monocarbamate + Nicotinamide adenine dinucleotide <-> 3-Carbamoyl-2-phenylpropionaldehyde + proton + Nicotinamide adenine dinucleotide - reduced | cytosol | - | WGK_RS18285 or WGK_RS13500 or WP_001058802.1 or WP_000234747.1 or WGK_RS12660 or WP_000737370.1 or WGK_RS20460 or WP_001442090.1 or WGK_RS02005 or WGK_RS16835 | -
TCLPOR: trans-3-Chloro-2-propene-1-ol:NAD+ oxidoreductase | Nicotinamide adenine dinucleotide + trans-3-Chloro-2-propene-1-ol <-> proton + Nicotinamide adenine dinucleotide - reduced + trans-3-Chloroallyl aldehyde | cytosol | - | WP_000737370.1 or WGK_RS20460 or WGK_RS12660 or WGK_RS16835 or WGK_RS02005 or WP_001442090.1 or WGK_RS18285 or WP_000234747.1 or WGK_RS13500 or WP_001058802.1 | -
TIMNPOR: 6-thioinosine 5-monophosphate:NAD+ oxidoreductase | 6-Thioinosine 5-monophosphate + Water + Nicotinamide adenine dinucleotide <-> 6-Thioxanthine 5-monophosphate + proton + Nicotinamide adenine dinucleotide - reduced | cytosol | - | WP_001296289.1 | -
VMCNPT: ATP:viomycin O-phosphotransferase | ATP + Viomycin <-> ADP + proton + O-Phosphoviomycin | cytosol | - | WGK_RS21675 or WP_000002907.1 | -